Pyrimidine metabolism in an organism or community that the file does not name
Subsystem of SRR9219985.asm1 (Gibbons-Lab/2021_microbiome_course_data), a genome-scale metabolic model of an organism or community that the file does not name. It holds 10 reactions and 8 genes.
The model file names no subsystems; reactions are grouped by the subsystem or pathway that their identifiers have in BiGG, VMH, KEGG or MetaCyc, so a group may be only a fragment of its pathway.

1. DCTP deaminase, EC 3.5.4.13
   CTP + H2O + H+ => Ammonium + UTP  (cytosol)
   Genes: k141_13_38
   Rhea 30335, 30336; KEGG R00568; MetaNetX MNXR97202

2. Nucleoside-triphosphatase (UTP), EC 3.1.3.2, 3.6.1.15, 3.6.1.39, 3.6.1.5
   H2O + UTP => H+ + Phosphate + UDP  (cytosol)
   Genes: k141_276_24
   KEGG R00159; MetaNetX MNXR101933

3. RNTR4_2
   Reduced FMN + UTP => DUTP + FMN C17H19N4O9P + H2O  (cytosol)
   Genes: k141_54_108

4. Dihydropyrimidinase, EC 3.5.2.2
   5,6-dihydrouracil + H2O => N-Carbamoyl-beta-alanine + H+  (cytosol)
   Genes: k141_71_88
   Rhea 16121, 16122; KEGG R02269; MetaNetX MNXR97432

5. Beta-ureidopropionase, EC 3.5.1.6
   N-Carbamoyl-beta-alanine + H2O + 2 H+ => Beta-Alanine + CO2 + Ammonium  (cytosol)
   Rhea 11184, 11185; KEGG R00905; MetaNetX MNXR96347

6. Pyrimidine-nucleoside phosphorylase (cytosine), EC 2.4.2.2
   Cytosine + Alpha-D-Ribose 1-phosphate <=> Cytidine + Phosphate  (cytosol)
   Genes: k141_149_94
   KEGG R02296; MetaNetX MNXR103376

7. ITP:cytidine 5'-phosphotransferase, EC 2.7.1.48
   Cytidine + ITP => CMP + H+ + IDP  (cytosol)
   Genes: k141_13_39
   KEGG R00962; MetaNetX MNXR100885

8. Pyruvate kinase(5), EC 2.7.1.40
   H+ + IDP + Phosphoenolpyruvate => ITP + Pyruvate  (cytosol)
   Genes: k141_210_239 or k141_210_58
   KEGG R00724; MetaNetX MNXR103374

9. Uridine kinase (ITP:Uridine), EC 2.7.1.48
   ITP + Uridine => H+ + IDP + UMP  (cytosol)
   Genes: k141_13_39
   KEGG R00970; MetaNetX MNXR105164

10. RNTR3_2
   CTP + Reduced FMN => DCTP + FMN C17H19N4O9P + H2O  (cytosol)
   Genes: k141_54_108

Genes: k141_13_38, k141_71_88, k141_13_39, k141_276_24, k141_210_239, k141_210_58, k141_149_94, k141_54_108